One subsystem of AGORA2 Escherichia coli 2875150, a genome-scale metabolic model of Escherichia coli 2875150, version 2.01: 6 reactions and 21 genes.

1. GTP:alpha-D-glucose-1-phosphate guanylyltransferase
   D-Glucose 1-phosphate + GTP + H+ -> GDP-glucose + Diphosphate  (cytosol)
   Genes: EC2875150_RS07210 or WP_000011603.1 or EC2875150_RS17690 or WP_001405890.1

2. CDP-3,6-dideoxy-D-glucose 2-epimerase
   CDP-3,6-dideoxy-D-glucose <-> CDP-3,6-dideoxy-D-mannose  (cytosol)
   Genes: WP_000866670.1 or EC2875150_RS11715 or EC2875150_RS03400 or WP_032141272.1 or EC2875150_RS07175 or WP_001506084.1

3. ADP:glucose-1-phosphate adenylyltransferase
   ADP + D-Glucose 1-phosphate + H+ <-> ADP alpha-D-glucoside(2-) + phosphate  (cytosol)
   Genes: WP_001090386.1

4. Glucose-1-Phosphate Thymidylyltransferase, EC 2.7.7.24
   dTTP + D-Glucose 1-phosphate + H+ -> dTDP-glucose(2-) + Diphosphate  (cytosol)
   Genes: EC2875150_RS11670 or WP_000857504.1 or EC2875150_RS20685 or EC2875150_RS03385

5. DTDPglucose 4, 6-Dehydratase, EC 4.2.1.46
   dTDP-glucose(2-) -> dTDP-4-dehydro-6-deoxy-alpha-D-glucose(2-) + H2O  (cytosol)
   Genes: WP_001226588.1 or EC2875150_RS11660 or EC2875150_RS03390 or WP_001400580.1

6. ATP:D-ribose-5-phosphate 1-phosphotransferase
   ATP + alpha-D-Ribose 5-phosphate <-> ADP + H+ + D-Ribose 1,5-bisphosphate  (cytosol)
   Genes: EC2875150_RS15920 or WP_000068089.1

Genes: EC2875150_RS07210, WP_000011603.1, EC2875150_RS17690, WP_001405890.1, WP_000866670.1, EC2875150_RS11715, EC2875150_RS03400, WP_032141272.1, EC2875150_RS07175, WP_001506084.1, WP_001090386.1, EC2875150_RS11670, WP_000857504.1, EC2875150_RS20685, EC2875150_RS03385, EC2875150_RS15920, WP_000068089.1, WP_001226588.1, EC2875150_RS11660, EC2875150_RS03390, WP_001400580.1

Subsystem: Nucleotide sugar metabolism